2702.525 (emmamglass/bacterialvaginosis_interactions): Alanine, aspartate and glutamate metabolism
Organism: Gardnerella vaginalis
11 reactions and 15 genes.
The model file names no subsystems; reactions are grouped by the subsystem or pathway that their identifiers have in BiGG, VMH, KEGG or MetaCyc, so a group may be only a fragment of its pathway.
The model names genes by KEGG entries, such as frc:KX01_641. These are probably homologs, not this organism's own genes.

1. ASNN (rxn30618_c), EC 3.5.1.1, 3.5.1.38
   L-Asparagine + H2O → NH3 + L-Aspartate  (cytosol)
   Genes: frc:KX01_641

2. AS (rxn38046_c), EC 6.3.5.4
   H2O + ATP + L-Aspartate + L-Glutamine → PPi + AMP + L-Glutamate + 2 H+ + L-Asparagine  (cytosol)
   Genes: mer:MMINT_07720

3. GOGAT (rxn27889_c), EC 1.4.1.13
   NADP + 2 L-Glutamate ⇌ NADPH + 2-Oxoglutarate + L-Glutamine + H+  (cytosol)
   Genes: dps:DP0632 or pho:PH0876

4. Glutamate Dehydrogenase 2 (rxn27887_c), EC 1.4.1.3, 1.4.1.4
   H2O + NADP + L-Glutamate ⇌ NADPH + NH3 + 2-Oxoglutarate + H+  (cytosol)
   Genes: dps:DP0632 or pho:PH0876

5. 2-oxoglutarate-glutamate aminotransferase (rxn30355_c), EC 2.6.1.1
   2-Oxoglutarate + L-Aspartate ⇌ Oxaloacetate + L-Glutamate  (cytosol)
   Genes: gvh:HMPREF9231_1230

6. Glutamate-Ammonia Ligase (rxn19836_c), EC 6.3.1.2
   ATP + NH3 + L-Glutamate → ADP + Phosphate + L-Glutamine + H+  (cytosol)
   Genes: gvg:HMPREF0421_20521 or gva:HMPREF0424_1140

7. GLUN (rxn30680_c), EC 3.5.1.2, 3.5.1.38, 6.3.5.4
   H2O + L-Glutamine → NH3 + L-Glutamate  (cytosol)
   Genes: gvh:HMPREF9231_0806 or haxi:HAALTHF_04080n or gvh:HMPREF9231_0807

8. Glucosamine--Fructose-6-Phosphate Aminotransferase (Isomerizing) (rxn32371_c), EC 2.6.1.16
   L-Glutamine + D-fructose-6-phosphate ⇌ L-Glutamate + D-Glucosamine phosphate  (cytosol)
   Genes: gvg:HMPREF0421_20924

9. ALT (rxn38029_c), EC 2.6.1.2
   2-Oxoglutarate + L-Alanine ⇌ Pyruvate + L-Glutamate  (cytosol)
   Genes: gvh:HMPREF9231_0108 or gvg:HMPREF0421_20798

10. ARGSS (rxn27717_c), EC 6.3.4.5
   Citrulline + ATP + L-Aspartate → L-Argininosuccinate + PPi + AMP + 2 H+  (cytosol)
   Genes: gvg:HMPREF0421_20588

11. 2-(Nomega-L-arginino)succinate arginine-lyase (fumarate-forming) (rxn27716_c), EC 4.3.2.1
   L-Argininosuccinate ⇌ L-Arginine + Fumarate  (cytosol)
   Genes: gvh:HMPREF9231_0962

Genes: frc:KX01_641, dps:DP0632, pho:PH0876, gvg:HMPREF0421_20521, gva:HMPREF0424_1140, gvh:HMPREF9231_0806, haxi:HAALTHF_04080n, gvh:HMPREF9231_0807, mer:MMINT_07720, gvg:HMPREF0421_20924, gvg:HMPREF0421_20588, gvh:HMPREF9231_1230, gvh:HMPREF9231_0962, gvh:HMPREF9231_0108, gvg:HMPREF0421_20798